Pentose phosphate pathway in Ligilactobacillus acidipiscis
Subsystem of Lactobacillus acidipiscis strain ACA-DC 1533 (Tjmoutinho/Lactobacillus), a genome-scale metabolic model of Ligilactobacillus acidipiscis. It holds 14 reactions and 15 genes.
The model file names no subsystems; reactions are grouped by the subsystem or pathway that their identifiers have in BiGG, VMH, KEGG or MetaCyc, so a group may be only a fragment of its pathway.

- ATP + D-Ribose <-> ADP + H+ + ribose-5-phosphate in the cytosol. ATP:D-ribose 5-phosphotransferase (EC 2.7.1.15), encoded by 89059_._5_._peg_._2221.
- ATP + ribose-5-phosphate <-> AMP + H+ + PRPP in the cytosol. ATP:D-ribose-5-phosphate diphosphotransferase (EC 2.7.6.1), encoded by 89059_._5_._peg_._557 or 89059_._5_._peg_._787.
- Ribose 1-phosphate <-> ribose-5-phosphate in the cytosol. D-Ribose 1,5-phosphomutase (EC 5.4.2.2, 5.4.2.7), encoded by 89059_._5_._peg_._464.
- ATP + 2-keto-3-deoxygluconate <-> ADP + H+ + 2-Keto-3-deoxy-6-phosphogluconate in the cytosol. ATP:2-dehydro-3-deoxy-D-gluconate 6-phosphotransferase (EC 2.7.1.178, 2.7.1.45), encoded by 89059_._5_._peg_._2168.
- ATP + Glycerate <-> ADP + H+ + 2-Phospho-D-glycerate in the cytosol. ATP:(R)-glycerate 2-phosphotransferase (EC 2.7.1.-, 2.7.1.165, 2.7.1.31), encoded by 89059_._5_._peg_._223.
- deoxyribose-5-phosphate <-> Acetaldehyde + Glyceraldehyde3-phosphate in the cytosol. 2-deoxy-D-ribose-5-phosphate acetaldehyde-lyase (D-glyceraldehyde-3-phosphate-forming) (EC 4.1.2.4), encoded by 89059_._5_._peg_._683.
- Glyceraldehyde3-phosphate + Sedoheptulose7-phosphate <-> D-fructose-6-phosphate + D-Erythrose4-phosphate in the cytosol. sedoheptulose-7-phosphate:D-glyceraldehyde-3-phosphate glyceronetransferase (EC 2.2.1.2), encoded by 89059_._5_._peg_._2248.
- ADP + H+ + deoxyribose-5-phosphate <-> ATP + Thyminose in the cytosol. Deoxyribokinase (EC 2.7.1.15), encoded by 89059_._5_._peg_._2221.
- ATP + GLCN <-> ADP + H+ + 6-Phospho-D-gluconate in the cytosol. ATP:D-Gluconate 6-phosphotransferase (EC 2.7.1.12), encoded by 89059_._5_._peg_._2411 or 89059_._5_._peg_._2411.
- NADP + 6-Phospho-D-gluconate -> NADPH + CO2 + D-Ribulose5-phosphate in the cytosol. 6-Phospho-D-gluconate:NADP+ 2-oxidoreductase (decarboxylating) (EC 1.1.1.351, 1.1.1.44), encoded by 89059_._5_._peg_._1384 or 89059_._5_._peg_._2412.
- D-Ribulose5-phosphate <-> D-Xylulose5-phosphate in the cytosol. D-Ribulose-5-phosphate 3-epimerase (EC 5.1.3.1), encoded by 89059_._5_._peg_._1076.
- Phosphate + D-Xylulose5-phosphate -> H2O + Glyceraldehyde3-phosphate + Acetylphosphate in the cytosol. D-Xylulose 5-phosphate D-glyceraldehyde-3-phosphate-lyase (adding phosphate; acetyl-phosphate-forming) (EC 4.1.2.22, 4.1.2.9), encoded by 89059_._5_._peg_._661.
- NADP + beta-D-Glucose 6-phosphate <-> NADPH + H+ + 6-phospho-D-glucono-1-5-lactone in the cytosol. beta-D-Glucose-6-phosphate:NADP+ 1-oxoreductase (EC 1.1.1.49), encoded by 89059_._5_._peg_._1572.
- H2O + 6-phospho-D-glucono-1-5-lactone -> H+ + 6-Phospho-D-gluconate in the cytosol. 6-Phospho-D-glucono-1,5-lactone lactonohydrolase (EC 3.1.1.31), encoded by 89059_._5_._peg_._1612.